A KEGG organism pathway
Organism: Mycobacterium tuberculosis variant africanum (Prokaryotes > Bacteria > Actinomycetota > Mycobacterium)
The steps and any description are KEGG's general ones. This genome's genes are matched to them by orthology.

Reactions
- L-Selenocysteine => L-Alanine + Hydrogen selenide. L-Selenocysteine + Reduced acceptor <=> Hydrogen selenide + L-Alanine + Acceptor (R03599, EC 4.4.1.16). Catalysed by cysteine desulfurase / selenocysteine lyase: csd (MAF_14860).
- Selenate => Adenylyl selenate. ATP + Selenate <=> Diphosphate + Adenylyl selenate (R04929, EC 2.7.7.4). Catalysed by bifunctional enzyme CysN/CysC: cysN (MAF_13070); sulfate adenylyltransferase subunit 2: cysD (MAF_13060).
- L-Selenocysteine => L-Selenocystathionine. O-Phosphorylhomoserine + L-Selenocysteine <=> L-Selenocystathionine + Orthophosphate (R04944, EC 2.5.1.48). Catalysed by cystathionine gamma-synthase: metB (MAF_10920).
- L-Selenocystathionine => Selenohomocysteine. L-Selenocystathionine + H2O <=> Selenohomocysteine + Ammonia + Pyruvate (R04941, EC 4.4.1.13). Catalysed by cysteine-S-conjugate beta-lyase: MAF_00750, MAF_23010.
- Selenohomocysteine => L-Selenomethionine. Selenohomocysteine + 5-Methyltetrahydropteroyltri-L-glutamate <=> L-Selenomethionine + Tetrahydropteroyltri-L-glutamate (R09365, EC 2.1.1.14). Catalysed by 5-methyltetrahydropteroyltriglutamate--homocysteine methyltransferase: metE (MAF_11490).
- L-Selenomethionine => Selenomethionyl-tRNA(Met). ATP + L-Selenomethionine + tRNA(Met) <=> AMP + Diphosphate + Selenomethionyl-tRNA(Met) (R04773, EC 6.1.1.10). Catalysed by methionyl-tRNA synthetase: metS (MAF_10170).
- L-Selenocysteine => L-Selenocystathionine. O-Succinyl-L-homoserine + L-Selenocysteine <=> L-Selenocystathionine + Succinate (R04946, EC 2.5.1.48). Catalysed by cystathionine gamma-synthase: metB.
- Selenite => Hydrogen selenide. Hydrogen selenide + 3 NADP+ + 3 H2O <=> Selenite + 3 NADPH + 5 H+ (R03596, EC 1.8.1.9). Catalysed by thioredoxin reductase (NADPH): trxB2 (MAF_39280), trxB1 (MAF_14930).
- Methylselenic acid => Methaneselenol. 2 NADPH + 2 H+ + Methylselenic acid <=> 2 NADP+ + 2 H2O + Methaneselenol (R09372, EC 1.8.1.9). Catalysed by thioredoxin reductase (NADPH): trxB2, trxB1.

This pathway is Selenocompound metabolism - Mycobacterium tuberculosis variant africanum.
KEGG pathway maf00450
Class: Metabolism > Metabolism of other amino acids
